A KEGG organism pathway
Organism: Thioalkalivibrio sp. K90mix (Prokaryotes > Bacteria > other Gammaproteobacteria > Thioalkalivibrio) (part 2 of 2)
Derived from the reference map by orthology, which does not show that the pathway is active here.

[Reaction sequence 13]
4. [Glycine cleavage system H]-N6-octanoyl-L-lysine => Dihydrolipoylprotein. [Glycine cleavage system H]-N6-octanoyl-L-lysine + [Fe-S] cluster scaffold protein carrying a [4Fe-4S]2+ cluster + 2 S-Adenosyl-L-methionine + 2 Reduced [2Fe-2S] ferredoxin + 8 H+ <=> Dihydrolipoylprotein + [Fe-S] cluster scaffold protein + 2 Hydrogen sulfide + 4 Fe2+ + 2 L-Methionine + 2 5'-Deoxyadenosine + 2 Oxidized [2Fe-2S] ferredoxin (R12424, EC 2.8.1.8). Catalysed by lipoyl synthase: TK90_1966.

[Reaction sequence 14]
1. L-Glutamate => gamma-L-Glutamyl-L-cysteine. ATP + L-Glutamate + L-Cysteine <=> ADP + Orthophosphate + gamma-L-Glutamyl-L-cysteine (R00894, EC 6.3.2.2). Catalysed by glutamate---cysteine ligase: TK90_2324.
2. gamma-L-Glutamyl-L-cysteine => Glutathione. ATP + gamma-L-Glutamyl-L-cysteine + Glycine <=> ADP + Orthophosphate + Glutathione (R00497, EC 6.3.2.3). Catalysed by glutathione synthase: TK90_2401.

[Reaction sequence 15 (genes listed for only part of it)]
1. Uroporphyrinogen III => Precorrin 2. Reaction R03194 (TK90_0671, TK90_0797), as in step 6 of reaction sequence 6.
2. Precorrin 2 => Sirohydrochlorin. Reaction R03947 (TK90_0671, TK90_0797), as in step 7 of reaction sequence 6.
3. Sirohydrochlorin => Cobalt-sirohydrochlorin. Reaction R05807. No gene is listed for this step.
4. Cobalt-sirohydrochlorin => Cobalt-factor III. Cobalt-sirohydrochlorin + S-Adenosyl-L-methionine <=> Cobalt-factor III + S-Adenosyl-L-homocysteine (R05808, EC 2.1.1.151). Catalysed by precorrin-2/cobalt-factor-2 C20-methyltransferase: TK90_0803.
5. Cobalt-factor III => Cobalt-precorrin 4. S-Adenosyl-L-methionine + Cobalt-factor III + Reduced acceptor <=> S-Adenosyl-L-homocysteine + Cobalt-precorrin 4 + Acceptor (R11580, EC 2.1.1.272). Catalysed by precorrin-3B C17-methyltransferase / cobalt-factor III methyltransferase: TK90_0804.
6. Cobalt-precorrin 4 => Cobalt-precorrin 5A. Cobalt-precorrin 4 + S-Adenosyl-L-methionine <=> Cobalt-precorrin 5A + S-Adenosyl-L-homocysteine (R05810, EC 2.1.1.271). Catalysed by precorrin-4/cobalt-precorrin-4 C11-methyltransferase: TK90_0808.
7. Cobalt-precorrin 5A => Cobalt-precorrin 5B. Cobalt-precorrin 5A + H2O <=> Cobalt-precorrin 5B + Acetaldehyde (R07772, EC 3.7.1.12). Catalysed by cobalt-precorrin 5A hydrolase: TK90_0807.
8. Cobalt-precorrin 5B => Cobalt-precorrin 6. Cobalt-precorrin 5B + S-Adenosyl-L-methionine <=> Cobalt-precorrin 6 + S-Adenosyl-L-homocysteine (R07773, EC 2.1.1.195). Catalysed by cobalt-precorrin-5B (C1)-methyltransferase: TK90_0798.
9. Cobalt-precorrin 6 => Cobalt-dihydro-precorrin 6. Cobalt-precorrin 6 + NADH + H+ <=> Cobalt-dihydro-precorrin 6 + NAD+ (R05812, EC 1.3.1.106). Catalysed by precorrin-6A/cobalt-precorrin-6A reductase: TK90_0805.
10. Cobalt-dihydro-precorrin 6 => Cobalt-precorrin 7. Cobalt-dihydro-precorrin 6 + S-Adenosyl-L-methionine <=> Cobalt-precorrin 7 + S-Adenosyl-L-homocysteine + CO2 (R07774, EC 2.1.1.196). Catalysed by precorrin-6B C5,15-methyltransferase / cobalt-precorrin-6B C5,C15-methyltransferase: TK90_0806.
11. Cobalt-precorrin 7 => Cobalt-precorrin 8. Cobalt-precorrin 7 + S-Adenosyl-L-methionine <=> Cobalt-precorrin 8 + S-Adenosyl-L-homocysteine (R07775, EC 2.1.1.289). Catalysed by precorrin-6B C5,15-methyltransferase / cobalt-precorrin-6B C5,C15-methyltransferase: TK90_0806.
12. Cobalt-precorrin 8 <=> Cobyrinate (R05814, EC 5.4.99.60). Catalysed by precorrin-8X/cobalt-precorrin-8 methylmutase: TK90_0802.
13. Cobyrinate => Cob(II)yrinate a,c diamide. Cobyrinate + 2 L-Glutamine + 2 ATP + 2 H2O <=> Cob(II)yrinate a,c diamide + 2 L-Glutamate + 2 ADP + 2 Orthophosphate (R05815, EC 6.3.5.11). Catalysed by cobyrinic acid a,c-diamide synthase: TK90_0796.

[Reaction sequence 16 (genes listed for only part of it)]
1. Uroporphyrinogen III => Precorrin 2. Reaction R03194 (TK90_0671, TK90_0797), as in step 6 of reaction sequence 6.
2. Precorrin 2 => Precorrin 3A. S-Adenosyl-L-methionine + Precorrin 2 <=> S-Adenosyl-L-homocysteine + Precorrin 3A + H+ (R03948, EC 2.1.1.130). Catalysed by precorrin-2/cobalt-factor-2 C20-methyltransferase: TK90_0803.
3. Precorrin 3A => Precorrin 3B. Precorrin 3A + Oxygen + NADH + H+ <=> Precorrin 3B + NAD+ + H2O (R05217, EC 1.14.13.83). Catalysed by precorrin-3B synthase: TK90_0801.
4. Precorrin 3B => Precorrin 4. S-Adenosyl-L-methionine + Precorrin 3B <=> S-Adenosyl-L-homocysteine + Precorrin 4 (R05180, EC 2.1.1.131). Catalysed by precorrin-3B C17-methyltransferase / cobalt-factor III methyltransferase: TK90_0804.
5. Precorrin 4 => Precorrin 5. S-Adenosyl-L-methionine + Precorrin 4 <=> S-Adenosyl-L-homocysteine + Precorrin 5 (R05181, EC 2.1.1.133). Catalysed by precorrin-4/cobalt-precorrin-4 C11-methyltransferase: TK90_0808.
6. Precorrin 5 => Precorrin 6X. Reaction R05219. No gene is listed for this step.
7. Precorrin 6X => Precorrin 6Y. Precorrin 6Y + NADP+ <=> Precorrin 6X + NADPH + H+ (R05150, EC 1.3.1.54). Catalysed by precorrin-6A/cobalt-precorrin-6A reductase: TK90_0805.
8. Precorrin 6Y => Precorrin 8X. 2 S-Adenosyl-L-methionine + Precorrin 6Y <=> 2 S-Adenosyl-L-homocysteine + Precorrin 8X + CO2 (R05149, EC 2.1.1.132). Catalysed by precorrin-6B C5,15-methyltransferase / cobalt-precorrin-6B C5,C15-methyltransferase: TK90_0806.
9. Precorrin 8X <=> Hydrogenobyrinate (R05177, EC 5.4.99.61). Catalysed by precorrin-8X/cobalt-precorrin-8 methylmutase: TK90_0802.
10. Hydrogenobyrinate => Hydrogenobyrinate a,c diamide. Hydrogenobyrinate + 2 L-Glutamine + 2 ATP + 2 H2O <=> Hydrogenobyrinate a,c diamide + 2 Orthophosphate + 2 L-Glutamate + 2 ADP (R05224, EC 6.3.5.9). Catalysed by cobyrinic acid a,c-diamide synthase: TK90_0796.
11. Hydrogenobyrinate a,c diamide => Cob(II)yrinate a,c diamide. Hydrogenobyrinate a,c diamide + Cobalt ion + ATP + H2O <=> Cob(II)yrinate a,c diamide + Orthophosphate + ADP + H+ (R05227, EC 6.6.1.2). Catalysed by cobaltochelatase CobN: TK90_0792; cobaltochelatase CobS: TK90_2872.

[Reaction sequence 17 (genes listed for only part of it)]
1. GTP => 2,5-Diamino-6-(5-phospho-D-ribosylamino)pyrimidin-4(3H)-one. Reaction R00425 (TK90_1278, TK90_1883), as in step 1 of reaction sequence 4.
2. 2,5-Diamino-6-(5-phospho-D-ribosylamino)pyrimidin-4(3H)-one => Dihydroneopterin phosphate. Reaction R11072. No gene is listed for this step.
3. Dihydroneopterin phosphate => 7,8-Dihydroneopterin. Reaction R04621. No gene is listed for this step.
4. 7,8-Dihydroneopterin => 6-(Hydroxymethyl)-7,8-dihydropterin. 7,8-Dihydroneopterin <=> Glycolaldehyde + 6-(Hydroxymethyl)-7,8-dihydropterin (R03504, EC 4.1.2.25). Catalysed by 7,8-dihydroneopterin aldolase/epimerase/oxygenase: TK90_0193.
5. 6-(Hydroxymethyl)-7,8-dihydropterin => 6-Hydroxymethyl-7,8-dihydropterin diphosphate. ATP + 6-(Hydroxymethyl)-7,8-dihydropterin <=> AMP + 6-Hydroxymethyl-7,8-dihydropterin diphosphate (R03503, EC 2.7.6.3). Catalysed by 2-amino-4-hydroxy-6-hydroxymethyldihydropteridine diphosphokinase: TK90_2045.
6. From the product of step 4: 6-(Hydroxymethyl)-7,8-dihydropterin => Dihydropteroate. 6-(Hydroxymethyl)-7,8-dihydropterin + 4-Aminobenzoate <=> Dihydropteroate + H2O (R03066, EC 2.5.1.15). Catalysed by dihydropteroate synthase: TK90_0704.
7. From the product of step 5: 6-Hydroxymethyl-7,8-dihydropterin diphosphate => Dihydropteroate. 6-Hydroxymethyl-7,8-dihydropterin diphosphate + 4-Aminobenzoate <=> Diphosphate + Dihydropteroate (R03067, EC 2.5.1.15). Catalysed by dihydropteroate synthase: TK90_0704.
8. Dihydropteroate => Dihydrofolate. ATP + Dihydropteroate + L-Glutamate <=> ADP + Orthophosphate + Dihydrofolate (R02237, EC 6.3.2.12, 6.3.2.17). Catalysed by dihydrofolate synthase / folylpolyglutamate synthase: TK90_1331.
9. Dihydrofolate <=> Tetrahydrofolate. Tetrahydrofolate + NAD+ <=> Dihydrofolate + NADH + H+ (R00936, EC 1.5.1.3). Catalysed by dihydrofolate reductase: TK90_1905. Alternatively: Tetrahydrofolate + NADP+ <=> Dihydrofolate + NADPH + H+ (R00939, EC 1.5.1.3). Catalysed by dihydrofolate reductase: TK90_1905.

[Reaction sequence 18 (genes listed for only part of it)]
1. Sulfur-carrier protein => Adenylyl-[sulfur-carrier protein]. Reaction R07459. No gene is listed for this step.
2. Adenylyl-[sulfur-carrier protein] => Thiocarboxy-[sulfur-carrier protein]. [Enzyme]-S-sulfanylcysteine + Adenylyl-[sulfur-carrier protein] + Reduced acceptor <=> AMP + Thiocarboxy-[sulfur-carrier protein] + [Enzyme]-cysteine + Acceptor (R07461, EC 2.8.1.4). Catalysed by tRNA uracil 4-sulfurtransferase: TK90_1380.
3. New starting compound: L-Tyrosine => Iminoglycine. Reaction R10246. No gene is listed for this step.
4. 1-Deoxy-D-xylulose 5-phosphate + Iminoglycine + Thiocarboxy-[sulfur-carrier protein] => 2-[(2R,5Z)-2-Carboxy-4-methylthiazol-5(2H)-ylidene]ethyl phosphate. 1-Deoxy-D-xylulose 5-phosphate + Iminoglycine + Thiocarboxy-[sulfur-carrier protein] <=> 2-[(2R,5Z)-2-Carboxy-4-methylthiazol-5(2H)-ylidene]ethyl phosphate + Sulfur-carrier protein + 2 H2O (R10247, EC 2.8.1.10). Catalysed by thiazole synthase: TK90_2464.
5. 2-[(2R,5Z)-2-Carboxy-4-methylthiazol-5(2H)-ylidene]ethyl phosphate => 2-(2-Carboxy-4-methylthiazol-5-yl)ethyl phosphate. Reaction R09977. No gene is listed for this step.
6. New starting compound: Aminoimidazole ribotide => 4-Amino-2-methyl-5-(phosphooxymethyl)pyrimidine. Aminoimidazole ribotide + S-Adenosyl-L-methionine <=> 4-Amino-2-methyl-5-(phosphooxymethyl)pyrimidine + 5'-Deoxyadenosine + L-Methionine + Formate + CO (R03472, EC 4.1.99.17). Catalysed by phosphomethylpyrimidine synthase: TK90_0140.
7. 4-Amino-2-methyl-5-(phosphooxymethyl)pyrimidine => 4-Amino-5-hydroxymethyl-2-methylpyrimidine diphosphate. ATP + 4-Amino-2-methyl-5-(phosphooxymethyl)pyrimidine <=> ADP + 4-Amino-5-hydroxymethyl-2-methylpyrimidine diphosphate (R04509, EC 2.7.4.7). Catalysed by hydroxymethylpyrimidine/phosphomethylpyrimidine kinase: TK90_0393.
8. 4-Amino-5-hydroxymethyl-2-methylpyrimidine diphosphate + 2-(2-Carboxy-4-methylthiazol-5-yl)ethyl phosphate => Thiamin monophosphate. 4-Amino-5-hydroxymethyl-2-methylpyrimidine diphosphate + 2-(2-Carboxy-4-methylthiazol-5-yl)ethyl phosphate <=> Thiamin monophosphate + Diphosphate + CO2 (R10712, EC 2.5.1.3). Catalysed by thiamine-phosphate pyrophosphorylase: TK90_0392.
9. Thiamin monophosphate => Thiamin diphosphate. ATP + Thiamin monophosphate <=> ADP + Thiamin diphosphate (R00617, EC 2.7.4.16). Catalysed by thiamine-monophosphate kinase: TK90_1679.

[Reaction sequence 19]
1. L-Glutamine => Carbamoyl phosphate. 2 ATP + L-Glutamine + HCO3- + H2O <=> 2 ADP + Orthophosphate + L-Glutamate + Carbamoyl phosphate (R00575, EC 6.3.5.5). Catalysed by carbamoyl-phosphate synthase large subunit: TK90_0699; carbamoyl-phosphate synthase small subunit: TK90_0698.
2. Carbamoyl phosphate => N-Carbamoyl-L-aspartate. Carbamoyl phosphate + L-Aspartate <=> Orthophosphate + N-Carbamoyl-L-aspartate (R01397, EC 2.1.3.2). Catalysed by aspartate carbamoyltransferase catalytic subunit: TK90_0031, TK90_2409.
3. N-Carbamoyl-L-aspartate => (S)-Dihydroorotate. (S)-Dihydroorotate + H2O <=> N-Carbamoyl-L-aspartate (R01993, EC 3.5.2.3). Catalysed by dihydroorotase: TK90_1057, TK90_2410.
4. (S)-Dihydroorotate => Orotate. (S)-Dihydroorotate + NAD+ <=> Orotate + H+ + NADH (R01869, EC 1.3.1.14). Catalysed by dihydroorotate dehydrogenase electron transfer subunit: TK90_2411; dihydroorotate dehydrogenase (NAD+) catalytic subunit: TK90_0051.
5. Orotate + 5-Phospho-alpha-D-ribose 1-diphosphate => Orotidine 5'-phosphate. Orotidine 5'-phosphate + Diphosphate <=> Orotate + 5-Phospho-alpha-D-ribose 1-diphosphate (R01870, EC 2.4.2.10). Catalysed by orotate phosphoribosyltransferase: TK90_0071.
6. Orotidine 5'-phosphate => UMP. Orotidine 5'-phosphate <=> UMP + CO2 (R00965, EC 4.1.1.23). Catalysed by orotidine-5'-phosphate decarboxylase: TK90_1217.

[Reaction sequence 20 (genes listed for only part of it)]
1. D-Erythrose 4-phosphate <=> 4-Phospho-D-erythronate. Reaction R01825. No gene is listed for this step.
2. 4-Phospho-D-erythronate <=> 2-Oxo-3-hydroxy-4-phosphobutanoate. Reaction R04210. No gene is listed for this step.
3. 2-Oxo-3-hydroxy-4-phosphobutanoate <=> O-Phospho-4-hydroxy-L-threonine. O-Phospho-4-hydroxy-L-threonine + 2-Oxoglutarate <=> 2-Oxo-3-hydroxy-4-phosphobutanoate + L-Glutamate (R05085, EC 2.6.1.52). Catalysed by phosphoserine aminotransferase: TK90_1205.
4. O-Phospho-4-hydroxy-L-threonine => 2-Amino-3-oxo-4-phosphonooxybutyrate. O-Phospho-4-hydroxy-L-threonine + NAD+ <=> 2-Amino-3-oxo-4-phosphonooxybutyrate + NADH + H+ (R05681, EC 1.1.1.262). Catalysed by 4-hydroxythreonine-4-phosphate dehydrogenase: TK90_1979.
5. 2-Amino-3-oxo-4-phosphonooxybutyrate => 3-Amino-2-oxopropyl phosphate. 2-Amino-3-oxo-4-phosphonooxybutyrate <=> 3-Amino-2-oxopropyl phosphate + CO2 (R07406, EC 1.1.1.262). Catalysed by 4-hydroxythreonine-4-phosphate dehydrogenase: TK90_1979.
6. 3-Amino-2-oxopropyl phosphate => Pyridoxine phosphate. 3-Amino-2-oxopropyl phosphate + 1-Deoxy-D-xylulose 5-phosphate <=> Pyridoxine phosphate + Orthophosphate + 2 H2O (R05838, EC 2.6.99.2). Catalysed by pyridoxine 5-phosphate synthase: TK90_1944.
7. Pyridoxine phosphate => Pyridoxal phosphate. Pyridoxine phosphate + Oxygen <=> Hydrogen peroxide + Pyridoxal phosphate (R00278, EC 1.4.3.5). Catalysed by pyridoxamine 5'-phosphate oxidase: TK90_1519.

[Reaction sequence 21 (genes listed for only part of it)]
1. L-Valine <=> 3-Methyl-2-oxobutanoic acid. L-Valine + 2-Oxoglutarate <=> 3-Methyl-2-oxobutanoic acid + L-Glutamate (R01214, EC 2.6.1.42). Catalysed by branched-chain amino acid aminotransferase: TK90_0301.
2. 3-Methyl-2-oxobutanoic acid => 2-Dehydropantoate. 5,10-Methylenetetrahydrofolate + 3-Methyl-2-oxobutanoic acid + H2O <=> Tetrahydrofolate + 2-Dehydropantoate (R01226, EC 2.1.2.11). Catalysed by 3-methyl-2-oxobutanoate hydroxymethyltransferase: TK90_2043.
3. 2-Dehydropantoate => (R)-Pantoate. Reaction R02472. No gene is listed for this step.
4. New starting compound: L-Aspartate => beta-Alanine. L-Aspartate <=> beta-Alanine + CO2 (R00489, EC 4.1.1.11). Catalysed by aspartate 1-decarboxylase: TK90_2041.
5. (R)-Pantoate + beta-Alanine => Pantothenate. ATP + (R)-Pantoate + beta-Alanine <=> AMP + Diphosphate + Pantothenate (R02473, EC 6.3.2.1). Catalysed by pantoate--beta-alanine ligase: TK90_2042.

[Reaction sequence 22 (genes listed for only part of it)]
1. Tetrahydrofolate => 5,10-Methylenetetrahydrofolate. 5,10-Methylenetetrahydrofolate + Glycine + H2O <=> Tetrahydrofolate + L-Serine (R00945, EC 2.1.2.1). Catalysed by glycine hydroxymethyltransferase: TK90_1887.
2. 5,10-Methylenetetrahydrofolate <=> 5,10-Methenyltetrahydrofolate. 5,10-Methylenetetrahydrofolate + NADP+ <=> 5,10-Methenyltetrahydrofolate + NADPH (R01220, EC 1.5.1.5). Catalysed by methylenetetrahydrofolate dehydrogenase (NADP+) / methenyltetrahydrofolate cyclohydrolase: TK90_0603.
3. 5,10-Methenyltetrahydrofolate <=> 10-Formyltetrahydrofolate. 5,10-Methenyltetrahydrofolate + H2O <=> 10-Formyltetrahydrofolate + H+ (R01655, EC 3.5.4.9). Catalysed by methylenetetrahydrofolate dehydrogenase (NADP+) / methenyltetrahydrofolate cyclohydrolase: TK90_0603.
4. 10-Formyltetrahydrofolate => Tetrahydrofolate. Reaction R00943. No gene is listed for this step.

[Further reactions]
1,4-Dihydroxy-2-naphthoate + all-trans-Polyprenyl diphosphate => Demethylmenaquinol. all-trans-Polyprenyl diphosphate + 1,4-Dihydroxy-2-naphthoate <=> Demethylmenaquinol + Diphosphate + CO2 (R10757, EC 2.5.1.74). Catalysed by 1,4-dihydroxy-2-naphthoate polyprenyltransferase: TK90_1408.
Demethylmenaquinol => Menaquinol. Demethylmenaquinol + S-Adenosyl-L-methionine <=> Menaquinol + S-Adenosyl-L-homocysteine (R09736, EC 2.1.1.163). Catalysed by demethylmenaquinone methyltransferase / 2-methoxy-6-polyprenyl-1,4-benzoquinol methylase: TK90_0103, TK90_1055.
Coproporphyrin III => Fe-coproporphyrin III. Fe-coproporphyrin III + 2 H+ <=> Coproporphyrin III + Fe2+ (R11329, EC 4.99.1.9). Catalysed by protoporphyrin/coproporphyrin ferrochelatase: TK90_0253.
D-Glucose 1-phosphate => UDP-glucose. UTP + D-Glucose 1-phosphate <=> Diphosphate + UDP-glucose (R00289, EC 2.7.7.9). Catalysed by UTP--glucose-1-phosphate uridylyltransferase: TK90_1219.
UDP-glucose => UDP-glucuronate. UDP-glucose + H2O + 2 NAD+ <=> UDP-glucuronate + 2 NADH + 2 H+ (R00286, EC 1.1.1.22). Catalysed by UDPglucose 6-dehydrogenase: TK90_1572.
8-Amino-7-(carboxyamino)nonanoate => Dethiobiotin. 8-Amino-7-(carboxyamino)nonanoate + ATP <=> Dethiobiotin + ADP + Orthophosphate (R12934, EC 6.3.3.3). Catalysed by dethiobiotin synthetase: TK90_2384.
4-Amino-4-deoxychorismate => 4-Aminobenzoate. 4-Amino-4-deoxychorismate <=> 4-Aminobenzoate + Pyruvate (R05553, EC 4.1.3.38). Catalysed by 4-amino-4-deoxychorismate lyase: TK90_1255.
Phylloquinone => Phylloquinol. Phylloquinone + NADH + H+ <=> Phylloquinol + NAD+ (R03816, EC 1.6.5.2). Catalysed by NAD(P)H dehydrogenase (quinone): TK90_0558, TK90_1505.
GTP => 7,8-Dihydroneopterin 3'-triphosphate. GTP + H2O <=> 7,8-Dihydroneopterin 3'-triphosphate + Formate (R00424, EC 3.5.4.16). Catalysed by GTP cyclohydrolase IA: TK90_1799; GTP cyclohydrolase IB: TK90_2439.
7,8-Dihydroneopterin 3'-triphosphate => 6-Pyruvoyltetrahydropterin. 7,8-Dihydroneopterin 3'-triphosphate <=> 6-Pyruvoyltetrahydropterin + Triphosphate (R04286, EC 4.2.3.12). Catalysed by 6-pyruvoyltetrahydropterin/6-carboxytetrahydropterin synthase: TK90_0414.
4-Methyl-5-(2-phosphooxyethyl)thiazole + 4-Amino-5-hydroxymethyl-2-methylpyrimidine diphosphate => Thiamin monophosphate. 4-Amino-5-hydroxymethyl-2-methylpyrimidine diphosphate + 4-Methyl-5-(2-phosphooxyethyl)thiazole <=> Diphosphate + Thiamin monophosphate (R03223, EC 2.5.1.3). Catalysed by thiamine-phosphate pyrophosphorylase: TK90_0392.
Menaquinone => Menaquinol. Menaquinone + H+ + NADH <=> Menaquinol + NAD+ (R02964, EC 1.6.5.2). Catalysed by NAD(P)H dehydrogenase (quinone): TK90_0558, TK90_1505.
NAD+ => NADP+. ATP + NAD+ <=> ADP + NADP+ (R00104, EC 2.7.1.23). Catalysed by NAD+ kinase: TK90_0457.
Dihydrofolate <=> Folate. Dihydrofolate + NAD+ <=> Folate + NADH + H+ (R02235, EC 1.5.1.3). Catalysed by dihydrofolate reductase: TK90_1905.
Folate => Tetrahydrofolate. Tetrahydrofolate + 2 NAD+ <=> Folate + 2 NADH + 2 H+ (R00937, EC 1.5.1.3). Catalysed by dihydrofolate reductase: TK90_1905.
Tetrahydrofolate <=> THF-L-glutamate. ATP + Tetrahydrofolate + L-Glutamate <=> ADP + Orthophosphate + THF-L-glutamate (R00942, EC 6.3.2.17). Catalysed by dihydrofolate synthase / folylpolyglutamate synthase: TK90_1331.
Folate => Tetrahydrofolate. Tetrahydrofolate + 2 NADP+ <=> Folate + 2 NADPH + 2 H+ (R00940, EC 1.5.1.3). Catalysed by dihydrofolate reductase: TK90_1905.
Dihydrofolate <=> Folate. Dihydrofolate + NADP+ <=> Folate + NADPH + H+ (R02236, EC 1.5.1.3). Catalysed by dihydrofolate reductase: TK90_1905.
UDP-glucuronate <=> UDP-D-galacturonate (R01385, EC 5.1.3.6). Catalysed by UDP-glucuronate 4-epimerase: TK90_0618, TK90_1835.
4-Amino-5-hydroxymethyl-2-methylpyrimidine => 4-Amino-2-methyl-5-(phosphooxymethyl)pyrimidine. ATP + 4-Amino-5-hydroxymethyl-2-methylpyrimidine <=> ADP + 4-Amino-2-methyl-5-(phosphooxymethyl)pyrimidine (R03471, EC 2.7.1.49). Catalysed by hydroxymethylpyrimidine/phosphomethylpyrimidine kinase: TK90_0393.
Enzyme N6-(dihydrolipoyl)lysine <=> Enzyme N6-(lipoyl)lysine. Enzyme N6-(dihydrolipoyl)lysine + NAD+ <=> Enzyme N6-(lipoyl)lysine + NADH + H+ (R07618, EC 1.8.1.4). Catalysed by dihydrolipoyl dehydrogenase: TK90_0353, TK90_0550.
L-Methionine => S-Adenosyl-L-methionine. Orthophosphate + Diphosphate + S-Adenosyl-L-methionine <=> ATP + L-Methionine + H2O (R00177, EC 2.5.1.6). Catalysed by S-adenosylmethionine synthetase: TK90_2391.
Cob(I)alamin => Cobamide coenzyme. ATP + Cob(I)alamin <=> Triphosphate + Cobamide coenzyme (R01492, EC 2.5.1.17). Catalysed by cob(I)alamin adenosyltransferase: TK90_0791; cob(I)alamin adenosyltransferase: TK90_0795.
Biopterin => Tetrahydrobiopterin. Tetrahydrobiopterin + 2 NADP+ <=> Biopterin + 2 NADPH + 2 H+ (R01812, EC 1.5.1.33). Catalysed by pteridine reductase: TK90_0152.
L-Cysteine => [Enzyme]-S-sulfanylcysteine. [Enzyme]-cysteine + L-Cysteine <=> [Enzyme]-S-sulfanylcysteine + L-Alanine (R07460, EC 2.8.1.7). Catalysed by cysteine desulfurase: TK90_0830.
Reduced FMN => Dimethylbenzimidazole. Reduced FMN + Oxygen <=> Dimethylbenzimidazole + D-Erythrose 4-phosphate + H2O (R09083, EC 1.13.11.79). Catalysed by 5,6-dimethylbenzimidazole synthase: TK90_1459.
Octanoic acid => [Lipoyl-carrier protein E2]-N6-octanoyl-L-lysine. ATP + Octanoic acid + Lipoyl-carrier protein E2 <=> [Lipoyl-carrier protein E2]-N6-octanoyl-L-lysine + AMP + Diphosphate (R12429, EC 6.3.1.20). Catalysed by lipoate---protein ligase: TK90_0642.
Biopterin => 7,8-Dihydrobiopterin. 7,8-Dihydrobiopterin + NADP+ <=> Biopterin + NADPH + H+ (R12644, EC 1.5.1.33). Catalysed by pteridine reductase: TK90_0152.
7,8-Dihydrobiopterin => Tetrahydrobiopterin. Tetrahydrobiopterin + NADP+ <=> 7,8-Dihydrobiopterin + NADPH + H+ (R11765, EC 1.5.1.3, 1.5.1.33). Catalysed by dihydrofolate reductase: TK90_1905; pteridine reductase: TK90_0152.
THF-polyglutamate <=> THF-polyglutamate. ATP + THF-polyglutamate(n) + L-Glutamate <=> ADP + Orthophosphate + THF-polyglutamate(n+1) (R04241, EC 6.3.2.17). Catalysed by dihydrofolate synthase / folylpolyglutamate synthase: TK90_1331.

Name of this pathway: Biosynthesis of cofactors - Thioalkalivibrio sp. K90mix
KEGG pathway tkm01240

[Modules complete in this genome]
Riboflavin biosynthesis, plants and bacteria, GTP => riboflavin/FMN/FAD (M00125)
Adenine ribonucleotide biosynthesis, IMP => ADP,ATP (M00049)
Pyrimidine ribonucleotide biosynthesis, UMP => UDP/UTP,CDP/CTP (M00052)
NAD biosynthesis, aspartate => quinolinate => NAD (M00115)
Ubiquinone biosynthesis, prokaryotes, chorismate (+ polyprenyl-PP) => ubiquinol (M00117)
Glutathione biosynthesis, glutamate => glutathione (M00118)
Coenzyme A biosynthesis, pantothenate => CoA (M00120)
Heme biosynthesis, plants and bacteria, glutamate => heme (M00121)
Cobalamin biosynthesis, cobyrinate a,c-diamide => cobalamin (M00122)
Biotin biosynthesis, pimeloyl-ACP/CoA => biotin (M00123)
Pimeloyl-ACP biosynthesis, BioC-BioH pathway, malonyl-ACP => pimeloyl-ACP (M00572)
Siroheme biosynthesis, glutamyl-tRNA => siroheme (M00846)
Lipoic acid biosynthesis, plants and bacteria, octanoyl-ACP => dihydrolipoyl-E2/H (M00881)
Molybdenum cofactor biosynthesis, GTP => molybdenum cofactor (M00880)
